Pathway: One carbon pool by folate - Sulfurospirillum diekertiae JPD-1
KEGG pathway sulj00670
Organism: Sulfurospirillum diekertiae JPD-1 (Prokaryotes > Bacteria > Campylobacterota > Sulfurospirillum)
Derived from the reference map by orthology, which does not show that the pathway is active here.
Class: Metabolism > Metabolism of cofactors and vitamins

## C1-unit interconversion, prokaryotes (module M00140, partly present)
Step 1: Tetrahydrofolate <=> 5,10-Methylenetetrahydrofolate. 5,10-Methylenetetrahydrofolate + Glycine + H2O <=> Tetrahydrofolate + L-Serine (R00945, EC 2.1.2.1). Catalysed by glycine hydroxymethyltransferase: SJPD1_1102, SJPD1_0691.
Step 2: 5,10-Methylenetetrahydrofolate <=> 5,10-Methenyltetrahydrofolate. 5,10-Methylenetetrahydrofolate + NADP+ <=> 5,10-Methenyltetrahydrofolate + NADPH (R01220, EC 1.5.1.5). Catalysed by methylenetetrahydrofolate dehydrogenase (NADP+) / methenyltetrahydrofolate cyclohydrolase: SJPD1_1135.
Step 3: 5,10-Methenyltetrahydrofolate <=> 10-Formyltetrahydrofolate. 5,10-Methenyltetrahydrofolate + H2O <=> 10-Formyltetrahydrofolate + H+ (R01655, EC 3.5.4.9). Catalysed by methylenetetrahydrofolate dehydrogenase (NADP+) / methenyltetrahydrofolate cyclohydrolase: SJPD1_1135.
Step 4: 10-Formyltetrahydrofolate <=> Tetrahydrofolate. Reaction R00943. No gene is listed for this step.

## Further reactions
5-Methyltetrahydrofolate <=> Tetrahydrofolate. 5-Methyltetrahydrofolate + L-Homocysteine <=> Tetrahydrofolate + L-Methionine (R00946, EC 2.1.1.13). Catalysed by 5-methyltetrahydrofolate--homocysteine methyltransferase: SJPD1_1865.
5,10-Methylenetetrahydrofolate <=> Tetrahydrofolate. 5,10-Methylenetetrahydrofolate + dUMP + NADPH + H+ <=> Tetrahydrofolate + dTMP + NADP+ (R06613, EC 2.1.1.148). Catalysed by thymidylate synthase (FAD): SJPD1_2898.
5,10-Methenyltetrahydrofolate => Tetrahydrofolate. 5'-Phosphoribosylglycinamide + 5,10-Methenyltetrahydrofolate + H2O <=> 5'-Phosphoribosyl-N-formylglycinamide + Tetrahydrofolate (R04326, EC 2.1.2.2). Catalysed by phosphoribosylglycinamide formyltransferase 1: SJPD1_2675.
10-Formyltetrahydrofolate => Tetrahydrofolate. 10-Formyltetrahydrofolate + H2O <=> Formate + Tetrahydrofolate (R00944, EC 3.5.1.10). Catalysed by formyltetrahydrofolate deformylase: SJPD1_1887.
10-Formyltetrahydrofolate => Tetrahydrofolate. L-Methionyl-tRNA + 10-Formyltetrahydrofolate <=> Tetrahydrofolate + N-Formylmethionyl-tRNA (R03940, EC 2.1.2.9). Catalysed by methionyl-tRNA formyltransferase: SJPD1_0616.
10-Formyltetrahydrofolate <=> Tetrahydrofolate. 10-Formyltetrahydrofolate + 5'-Phosphoribosylglycinamide <=> Tetrahydrofolate + 5'-Phosphoribosyl-N-formylglycinamide (R04325, EC 2.1.2.2). Catalysed by phosphoribosylglycinamide formyltransferase 1: SJPD1_2675.
10-Formyltetrahydrofolate <=> Tetrahydrofolate. 10-Formyltetrahydrofolate + 1-(5'-Phosphoribosyl)-5-amino-4-imidazolecarboxamide <=> Tetrahydrofolate + 1-(5'-Phosphoribosyl)-5-formamido-4-imidazolecarboxamide (R04560, EC 2.1.2.3). Catalysed by phosphoribosylaminoimidazolecarboxamide formyltransferase / IMP cyclohydrolase: SJPD1_1809.
